Pathway: Degradation of aromatic compounds - Megamonas funiformis
KEGG pathway mfun01220
Organism: Megamonas funiformis (Prokaryotes > Bacteria > other Bacillota > Megamonas)
Derived from the reference map by orthology, which does not show that the pathway is active here.
Class: Pathway map

Reactions:
- 2-Carboxy-2,5-dihydro-5-oxofuran-2-acetate => 2-Oxo-2,3-dihydrofuran-5-acetate. 2-Carboxy-2,5-dihydro-5-oxofuran-2-acetate <=> 2-Oxo-2,3-dihydrofuran-5-acetate + CO2 (R03470, EC 4.1.1.44). Catalysed by 4-carboxymuconolactone decarboxylase: GXM21_02160, GXM21_06170.
- Phenol => 4-Hydroxybenzoate. 4-Hydroxybenzoate <=> Phenol + CO2 (R01238, EC 4.1.1.61). Catalysed by flavin prenyltransferase: GXM21_03380.
